Reactions with no subsystem in Shewanella oneidensis (part 2 of 4)
Subsystem of Shewanella_oneidensis_MR-1_SEED_model (yw595/SEED), a genome-scale metabolic model of Shewanella oneidensis. It holds 600 reactions and 304 genes.

135. CDP-diacylglycerol synthetase (n-C12:0) (rxn08306), EC 2.7.7.41
   CTP + 1,2-didodecanoyl-sn-glycerol 3-phosphate <-> PPi + CDP-1,2-didodecanoylglycerol  (cytosol)
   Genes: peg.1570

136. Phosphatidylserine syntase (n-C12:0) (rxn09205), EC 2.7.8.8
   L-Serine + CDP-1,2-didodecanoylglycerol -> CMP + H+ + phosphatidylserine didodecanoyl  (cytosol)
   Genes: (peg.2297) or (peg.3468)

137. Phosphatidylserine decarboxylase (n-C12:0) (rxn09197), EC 4.1.1.65
   2 H+ + phosphatidylserine didodecanoyl <-> CO2 + phosphatidylethanolamine didodecanoyl  (cytosol)
   Genes: peg.568 and peg.569

138. Phospholipase A2 (phosphatidate, n-C12:0) (periplasm) (rxn09144), EC 3.1.1.4
   H2O + 1,2-didodecanoyl-sn-glycerol 3-phosphate <-> H+ + ddca + 1-dodecanoyl-sn-glycerol 3-phosphate  (cytosol)
   Genes: peg.3610 and peg.3612

139. Lysophospholipase L2 (2-acylglycerophosphoethanolamine, n-C12:0) (rxn08838), EC 3.1.1.5
   H2O + 2-Acyl-sn-glycero-3-phosphoethanolamine dodecanoyl <-> H+ + Glycerophosphoethanolamine + ddca  (cytosol)
   Genes: peg.4592

140. Lysophospholipase L1 (2-acylglycerophosphoethanolamine, n-C14:0) (periplasm) (rxn08804), EC 3.1.1.5
   H2O + 1-Acyl-sn-glycero-3-phosphoethanolamine tetradecanoyl <-> H+ + Glycerophosphoethanolamine + Myristic acid  (cytosol)
   Genes: peg.4592

141. Lysophospholipase L2 (2-acylglycerophosphoethanolamine, n-C14:0) (rxn08839), EC 3.1.1.5
   H2O + 2-Acyl-sn-glycero-3-phosphoethanolamine tetradecanoyl <-> H+ + Glycerophosphoethanolamine + Myristic acid  (cytosol)
   Genes: peg.4592

142. Lysophospholipase L2 (2-acylglycerophosphoethanolamine, n-C18:0) (rxn08843), EC 3.1.1.5
   H2O + 2-Acyl-sn-glycero-3-phosphoethanolamine (n-C18:0) <-> H+ + Glycerophosphoethanolamine + ocdca  (cytosol)
   Genes: peg.4592

143. Lysophospholipase L1 (2-acylglycerophosphoglycerol, n-C18:0) (periplasm) (rxn08815), EC 3.1.1.5
   H2O + 1-Acyl-sn-glycero-3-phosphoglycerol octadecanoyl <-> H+ + ocdca + Glycerophosphoglycerol  (cytosol)
   Genes: peg.4592

144. Lysophospholipase L2 (2-acylglycerophosphoglycerol, n-C18:0) (rxn08850), EC 3.1.1.5
   H2O + 2-Acyl-sn-glycero-3-phosphoglycerol octadecanoyl <-> H+ + ocdca + Glycerophosphoglycerol  (cytosol)
   Genes: peg.4592

145. Phospholipase A2 (phosphatidylethanolamine, n-C18:0) (periplasm) (rxn09156), EC 3.1.1.4
   H2O + phosphatidylethanolamine dioctadecanoyl <-> 3 H+ + ocdca + L-2-Lysophosphatidylethanolamine  (cytosol)
   Genes: peg.3610 and peg.3612

146. Phospholipase A2 (phosphatidylethanolamine, n-C18:1) (periplasm) (rxn09157), EC 3.1.1.4
   H2O + phosphatidylethanolamine dioctadec-11-enoyl <-> H+ + L-2-Lysophosphatidylethanolamine + octadecenoate  (cytosol)
   Genes: peg.3610 and peg.3612

147. Lysophospholipase L1 (2-acylglycerophosphoethanolamine, n-C18:0) (periplasm) (rxn08808), EC 3.1.1.5
   H2O + H+ + L-2-Lysophosphatidylethanolamine -> Glycerophosphoethanolamine + ocdca  (cytosol)
   Genes: peg.4592

148. Phospholipase A2 (phosphatidate, n-C18:1) (periplasm) (rxn09150), EC 3.1.1.4
   H2O + 1,2-dioctadec-11-enoyl-sn-glycerol 3-phosphate <-> H+ + octadecenoate + 1-octadec-11-enoyl-sn-glycerol 3-phosphate  (cytosol)
   Genes: peg.3610 and peg.3612

149. Phospholipase A2 (phosphatidylglycerol, n-C18:1) (periplasm) (rxn09164), EC 3.1.1.4
   H2O + Phosphatidylglycerol dioctadec-11-enoyl <-> H+ + octadecenoate + 1-Acyl-sn-glycero-3-phosphoglycerol octadec-11-enoyl  (cytosol)
   Genes: peg.3610 and peg.3612

150. fatty-acid--CoA ligase (octadecenoate) (rxn09448), EC 6.2.1.3
   ATP + CoA + H+ + octadecenoate -> PPi + AMP + Octadecenoyl-CoA  (cytosol)
   Genes: (peg.1674) or (peg.1891) or (peg.2480) or (peg.344) or (peg.3550) or (peg.75)

151. Phospholipase A1 (phosphatidylglycerol, n-C18:1) (periplasm) (rxn09143), EC 3.1.1.32
   H2O + Phosphatidylglycerol dioctadec-11-enoyl <-> H+ + octadecenoate + 2-Acyl-sn-glycero-3-phosphoglycerol octadec-11-enoyl  (cytosol)
   Genes: peg.3610 and peg.3612

152. Lysophospholipase L1 (2-acylglycerophosphotidate, n-C18:1) (periplasm) (rxn08802), EC 3.1.1.5
   H2O + 1-octadec-11-enoyl-sn-glycerol 3-phosphate <-> H+ + Glycerol-3-phosphate + octadecenoate  (cytosol)
   Genes: peg.4592

153. Phosphatidylglycerol synthase (n-C16:1) (rxn09112), EC 2.7.8.5
   Glycerol-3-phosphate + CDP-1,2-dihexadec-9-enoylglycerol <-> CMP + Phosphatidylglycerophosphate dihexadec-9-enoyl  (cytosol)
   Genes: peg.1788

154. phosphatidylglycerol phosphate phosphatase (n-C16:1) (rxn09105), EC 3.1.3.27
   H2O + Phosphatidylglycerophosphate dihexadec-9-enoyl -> Phosphate + H+ + Phosphatidylglycerol dihexadec-9-enoyl  (cytosol)
   Genes: peg.3362

155. Phospholipase A1 (phosphatidylglycerol, n-C16:1) (periplasm) (rxn09141), EC 3.1.1.32
   H2O + Phosphatidylglycerol dihexadec-9-enoyl <-> H+ + hexadecenoate + 2-Acyl-sn-glycero-3-phosphoglycerol hexadec-9-enoyl  (cytosol)
   Genes: peg.3610 and peg.3612

156. Phospholipase A1 (phosphatidylethanolamine, n-C16:1) (periplasm) (rxn09134), EC 3.1.1.32
   H2O + phosphatidylethanolamine dihexadec-9enoyl <-> H+ + hexadecenoate + 2-Acyl-sn-glycero-3-phosphoethanolamine hexadec-9-enoyl  (cytosol)
   Genes: peg.3610 and peg.3612

157. Phospholipase A1 (phosphatidate, n-C16:1) (periplasm) (rxn09127), EC 3.1.1.32
   H2O + 1,2-dihexadec-9-enoyl-sn-glycerol 3-phosphate <-> H+ + hexadecenoate + 2-hexadec-9-enoyl-sn-glycerol 3-phosphate  (cytosol)
   Genes: peg.3610 and peg.3612

158. Lysophospholipase L2 (2-acylglycerophosphoglycerol, n-C16:1) (rxn08849), EC 3.1.1.5
   H2O + 2-Acyl-sn-glycero-3-phosphoglycerol hexadec-9-enoyl <-> H+ + Glycerophosphoglycerol + hexadecenoate  (cytosol)
   Genes: peg.4592

159. Lysophospholipase L1 (2-acylglycerophosphoglycerol, n-C14:1) (periplasm) (rxn08812), EC 3.1.1.5
   H2O + 1-Acyl-sn-glycero-3-phosphoglycerol tetradec-7-enoyl <-> H+ + Glycerophosphoglycerol + tetradecenoate  (cytosol)
   Genes: peg.4592

160. Lysophospholipase L1 (2-acylglycerophosphoglycerol, n-C14:0) (periplasm) (rxn08811), EC 3.1.1.5
   H2O + 1-Acyl-sn-glycero-3-phosphoglycerol tetradecanoyl <-> H+ + Glycerophosphoglycerol + Myristic acid  (cytosol)
   Genes: peg.4592

161. Glycerophosphodiester phosphodiesterase (Glycerophosphoglycerol) (rxn08669), EC 3.1.4.46
   H2O + Glycerophosphoglycerol <-> Glycerol-3-phosphate + Glycerol  (cytosol)
   Genes: peg.564

162. Lysophospholipase L2 (2-acylglycerophosphotidate, n-C14:1) (rxn08819), EC 3.1.1.5
   H2O + 2-tetradec-7-enoyl-sn-glycerol 3-phosphate <-> H+ + Glycerol-3-phosphate + tetradecenoate  (cytosol)
   Genes: peg.4592

163. glycerol-3-phosphate acyltransferase (C18:0) (rxn08551), EC 2.3.1.15
   Glycerol-3-phosphate + Octadecanoyl-ACP -> ACP + 1-octadecanoyl-sn-glycerol 3-phosphate  (cytosol)
   Genes: (peg.1233 and peg.2677) or (peg.4463)

164. 1-octadecanoyl-sn-glycerol 3-phosphate O-acyltransferase (n-C18:0) (rxn08088), EC 2.3.1.51
   Octadecanoyl-ACP + 1-octadecanoyl-sn-glycerol 3-phosphate -> ACP + 1,2-dioctadecanoyl-sn-glycerol 3-phosphate  (cytosol)
   Genes: (peg.181) or (peg.546)

165. diacylglycerol kinase (n-C18:0) (rxn08299), EC 2.7.1.107
   ATP + 1,2-Diacyl-sn-glycerol dioctadecanoyl <-> ADP + 1,2-dioctadecanoyl-sn-glycerol 3-phosphate  (cytosol)
   Genes: peg.2122

166. glycerol-3-phosphate dehydrogenase (demethylmenaquinone-8) (rxn08558), EC 1.1.5.3, 1.1.99.5
   Glycerol-3-phosphate + 2-Demethylmenaquinone 8 -> Glycerone-phosphate + 2-Demethylmenaquinol 8  (cytosol)
   Genes: peg.935

167. fumarate reductase (rxn08528), EC 1.3.99.1
   Fumarate + 2-Demethylmenaquinol 8 <-> Succinate + 2-Demethylmenaquinone 8  (cytosol)
   Genes: (peg.1364 and peg.1850 and peg.1851 and peg.1852) or (peg.1850 and peg.1851 and peg.1852) or (peg.1850 and peg.1851 and peg.1852 and peg.4480) or (peg.1850 and peg.1851 and peg.1852 and peg.927) or (peg.386 and peg.387)

168. fumarate reductase (rxn08527), EC 1.3.99.1
   Fumarate + Menaquinol 8 <-> Succinate + Menaquinone 8  (cytosol)
   Genes: (peg.1364 and peg.1850 and peg.1851 and peg.1852) or (peg.1850 and peg.1851 and peg.1852) or (peg.1850 and peg.1851 and peg.1852 and peg.4480) or (peg.1850 and peg.1851 and peg.1852 and peg.927) or (peg.386 and peg.387)

169. succinate transporter in/out via proton symport (rxn05654), EC 2.A.56.-.-
   Succinate [extracellular] + H+ [extracellular] <-> Succinate [cytosol] + H+ [cytosol]
   Genes: peg.3031

170. Succinate-semialdehyde:NADP+ oxidoreductase (rxn00509), EC 1.2.1.16, 1.2.1.79
   H2O + NADP + 4-Oxobutanoate <-> NADPH + Succinate + 2 H+  (cytosol)
   Genes: peg.1218

171. succinate dehydrogenase (irreversible) (rxn09272), EC 1.3.99.1
   Succinate + Ubiquinone-8 <-> Fumarate + Ubiquinol-8  (cytosol)
   Genes: (peg.1364 and peg.1850 and peg.1851 and peg.1852) or (peg.1850 and peg.1851 and peg.1852) or (peg.1850 and peg.1851 and peg.1852 and peg.4480) or (peg.1850 and peg.1851 and peg.1852 and peg.927) or (peg.386 and peg.387)

172. fumarate transport in/out via proton symport (rxn05561), EC 2.A.56.-.-
   H+ [extracellular] + Fumarate [extracellular] <-> H+ [cytosol] + Fumarate [cytosol]
   Genes: peg.3031

173. protoporphyrinogen oxidase (anaerobic) (rxn09180), EC 1.3.3.4
   3 Fumarate + ProtoporphyrinogenIX <-> 3 Succinate + Protoporphyrin  (cytosol)
   Genes: (peg.25) or (peg.27) or (peg.3601)

174. Trimethylamine N-oxide reductase (menaquinol 8) (rxn10127)
   H+ [extracellular] + (CH3)3NO [extracellular] + Menaquinol 8 [cytosol] <-> H2O [extracellular] + (CH3)3N [extracellular] + Menaquinone 8 [cytosol]
   Genes: peg.1180

175. Trimethylamine N-oxide reductase (demethylmenaquinol 8) (rxn10128)
   H+ [extracellular] + (CH3)3NO [extracellular] + 2-Demethylmenaquinol 8 [cytosol] <-> H2O [extracellular] + (CH3)3N [extracellular] + 2-Demethylmenaquinone 8 [cytosol]
   Genes: peg.1180

176. NADH dehydrogenase (demethylmenaquinone-8 & 0 protons) (rxn08976), EC 1.6.5.2, 1.6.5.3
   NADH + H+ + 2-Demethylmenaquinone 8 -> NAD + 2-Demethylmenaquinol 8  (cytosol)
   Genes: peg.3413

177. S-adenosylmethione:2-demethylmenaquinone methyltransferase (rxn10094)
   S-Adenosyl-L-methionine + 2-Demethylmenaquinone 8 -> S-Adenosyl-homocysteine + H+ + Menaquinone 8  (cytosol)
   Genes: peg.4056

178. Methyltransferase (rxn11944), EC 2.1.1.-
   S-Adenosyl-homocysteine + H+ + 5-Methyltetrahydropteroyltri-L-glutamate <-> S-Adenosyl-L-methionine + Tetrahydropteroyltri-L-glutamate  (cytosol)
   Genes: peg.783

179. Biotin synthase (rxn08180), EC 2.8.1.6
   S-Adenosyl-L-methionine + S + Dethiobiotin -> L-Methionine + H+ + BIOT + 5'-Deoxyadenosine  (cytosol)
   Genes: peg.2636

180. aminopeptidase (rxn12636)
   H2O + H+ + met-L-ala-L <-> L-Alanine + L-Methionine  (cytosol)
   Genes: (peg.1014) or (peg.1069) or (peg.1313) or (peg.1563) or (peg.2028) or (peg.2498) or (peg.839) or (peg.917)

181. aminopeptidase (rxn12644)
   H2O + ala-L-Thr-L <-> L-Alanine + L-Threonine  (cytosol)
   Genes: (peg.1014) or (peg.1069) or (peg.1313) or (peg.1563) or (peg.2028) or (peg.2498) or (peg.839) or (peg.917)

182. aminopeptidase (rxn12642), EC 3.4.13.18
   H2O + Ala-His <-> L-Alanine + L-Histidine  (cytosol)
   Genes: (peg.1014) or (peg.1069) or (peg.1313) or (peg.1563) or (peg.2028) or (peg.2498) or (peg.839) or (peg.917)

183. aminopeptidase (rxn12639), EC 3.4.13.18
   H2O + Ala-Gln <-> L-Alanine + L-Glutamine  (cytosol)
   Genes: (peg.1014) or (peg.1069) or (peg.1313) or (peg.1563) or (peg.2028) or (peg.2498) or (peg.839) or (peg.917)

184. aminopeptidase (rxn12640)
   H2O + ala-L-glu-L <-> L-Glutamate + L-Alanine  (cytosol)
   Genes: (peg.1014) or (peg.1069) or (peg.1313) or (peg.1563) or (peg.2028) or (peg.2498) or (peg.839) or (peg.917)

185. GLUt4i (rxn05298)
   L-Glutamate [extracellular] + Na+_Na [extracellular] <-> L-Glutamate [cytosol] + Na+_Na [cytosol]
   Genes: (peg.146) or (peg.1869) or (peg.2819) or (peg.3456) or (peg.3882) or (peg.882)

186. aminopeptidase (rxn12634)
   H2O + gly-glu-L <-> L-Glutamate + Glycine  (cytosol)
   Genes: (peg.1014) or (peg.1069) or (peg.1313) or (peg.1563) or (peg.2028) or (peg.2498) or (peg.839) or (peg.917)

187. 4-Aminobutanoate:2-oxoglutarate aminotransferase (rxn01204), EC 2.6.1.19
   2-Oxoglutarate + GABA <-> L-Glutamate + 4-Oxobutanoate  (cytosol)
   Genes: peg.1219

188. glutathione hydralase (periplasmic) (rxn00350), EC 2.3.2.2
   H2O + GSH <-> L-Glutamate + Cys-Gly  (cytosol)
   Genes: (peg.1872) or (peg.709)

189. (5-Glutamyl)-peptide:amino-acid 5-glutamyltransferase (rxn02791), EC 2.3.2.2
   L-Glutamate + L-3-Cyanoalanine <-> H2O + gamma-Glutamyl-beta-cyanoalanine  (cytosol)
   Genes: (peg.1872) or (peg.709)

190. L-Glutamate 1-carboxy-lyase (rxn00194), EC 4.1.1.19
   L-Glutamate + H+ -> CO2 + GABA  (cytosol)
   Genes: (peg.1695) or (peg.2055)

191. 4-Aminobutyraldehyde:NAD+ oxidoreductase (rxn01459), EC 1.2.1.3
   H2O + NADP + 4-Aminobutanal <-> NADPH + 2 H+ + GABA  (cytosol)
   Genes: (peg.3568) or (peg.4340)

192. 4-aminobutanal:NAD+ 1-oxidoreductase (rxn01851), EC 1.2.1.3
   H2O + NAD + 4-Aminobutanal <-> NADH + 2 H+ + GABA  (cytosol)
   Genes: (peg.3568) or (peg.4340)

193. L-Tyrosine:2-oxoglutarate aminotransferase (rxn00527), EC 2.6.1.1, 2.6.1.9
   2-Oxoglutarate + L-Tyrosine <-> L-Glutamate + p-hydroxyphenylpyruvate  (cytosol)
   Genes: peg.1986

194. GLUt2 (rxn05297)
   L-Glutamate [extracellular] + H+ [extracellular] <-> L-Glutamate [cytosol] + H+ [cytosol]
   Genes: (peg.146) or (peg.1869) or (peg.3456) or (peg.3882) or (peg.882)

195. L-Phenylalanine:2-oxoglutarate aminotransferase (rxn00493), EC 2.6.1.1, 2.6.1.9
   2-Oxoglutarate + L-Phenylalanine <-> L-Glutamate + Phenylpyruvate  (cytosol)
   Genes: peg.1986

196. (5-Glutamyl)-peptide:amino-acid 5-glutamyltransferase (rxn02792), EC 2.3.2.2
   L-Glutamate + H+ + L-3-Cyanoalanine -> H2O + CO2 + gamma-Glutamyl-3-aminopropiononitrile  (cytosol)
   Genes: (peg.1872) or (peg.709)

197. 4-Hydroxy-L-glutamate:2-oxoglutarate aminotransferase (rxn02339), EC 2.6.1.23
   2-Oxoglutarate + 4-Hydroxy-L-glutamate <-> L-Glutamate + 4-Hydroxy-2-oxoglutarate  (cytosol)
   Genes: (peg.2260) or (peg.2312)

198. 10-Formyltetrahydrofolate:L-glutamate ligase (ADP-forming) (rxn01210), EC 6.3.2.12
   ATP + L-Glutamate + 10-Formyltetrahydrofolate -> ADP + Phosphate + H+ + 10-Formyl-THF-L-glutamate  (cytosol)
   Genes: peg.2961

199. N2-Acetyl-L-ornithine:L-glutamate N-acetyltransferase (rxn01636), EC 2.3.1.35
   L-Glutamate + N-Acetylornithine <-> Ornithine + N-Acetyl-L-glutamate  (cytosol)
   Genes: GAPFILLING

200. putrescine/ornithine antiporter (rxn10182)
   Ornithine [cytosol] + Putrescine [extracellular] <-> Ornithine [extracellular] + Putrescine [cytosol]
   Genes: peg.302

201. membrane alanyl aminopeptidase (rxn00650), EC 3.4.11.2
   H2O + Cys-Gly <-> Glycine + L-Cysteine  (cytosol)
   Genes: (peg.1014) or (peg.1069) or (peg.1313) or (peg.1563) or (peg.2028) or (peg.2498) or (peg.839) or (peg.917)

202. Gly-Phe aminopeptidase (rxn12846), EC 3.4.11.2
   H2O + Gly-Phe <-> Glycine + L-Phenylalanine  (cytosol)
   Genes: (peg.1014) or (peg.1069) or (peg.1313) or (peg.1563) or (peg.2028) or (peg.2498) or (peg.839) or (peg.917)

203. aminopeptidase (rxn12637), EC 3.4.13.18
   H2O + gly-asp-L <-> Glycine + L-Aspartate  (cytosol)
   Genes: (peg.1014) or (peg.1069) or (peg.1313) or (peg.1563) or (peg.2028) or (peg.2498) or (peg.839) or (peg.917)

204. Gly-Cys aminopeptidase (rxn12844), EC 3.4.11.2
   H2O + Gly-Cys <-> Glycine + L-Cysteine  (cytosol)
   Genes: (peg.1014) or (peg.1069) or (peg.1313) or (peg.1563) or (peg.2028) or (peg.2498) or (peg.839) or (peg.917)

205. aminopeptidase (rxn12645)
   H2O + gly-asn-L <-> Glycine + L-Asparagine  (cytosol)
   Genes: (peg.1014) or (peg.1069) or (peg.1313) or (peg.1563) or (peg.2028) or (peg.2498) or (peg.839) or (peg.917)

206. Gly-Try aminopeptidase (rxn12847), EC 3.4.11.2
   H2O + Gly-Tyr <-> Glycine + L-Tyrosine  (cytosol)
   Genes: (peg.1014) or (peg.1069) or (peg.1313) or (peg.1563) or (peg.2028) or (peg.2498) or (peg.839) or (peg.917)

207. aldehyde dehydrogenase (aminoacetaldehyde, NAD) (rxn05735)
   H2O + NAD + Aminoacetaldehyde <-> NADH + Glycine + 2 H+  (cytosol)
   Genes: (peg.3568) or (peg.4340)

208. Gly-Leu aminopeptidase (rxn12845), EC 3.4.11.2
   H2O + Gly-Leu <-> Glycine + L-Leucine  (cytosol)
   Genes: (peg.1014) or (peg.1069) or (peg.1313) or (peg.1563) or (peg.2028) or (peg.2498) or (peg.839) or (peg.917)

209. aminopeptidase (rxn12635), EC 3.4.13.18
   H2O + Gly-Met <-> Glycine + L-Methionine  (cytosol)
   Genes: (peg.1014) or (peg.1069) or (peg.1313) or (peg.1563) or (peg.2028) or (peg.2498) or (peg.839) or (peg.917)

210. aminopeptidase (rxn12641), EC 3.4.13.18
   H2O + L-alanylglycine <-> Glycine + L-Alanine  (cytosol)
   Genes: (peg.1014) or (peg.1069) or (peg.1313) or (peg.1563) or (peg.2028) or (peg.2498) or (peg.839) or (peg.917)

211. aminopeptidase (rxn12646), EC 3.4.13.18
   H2O + Gly-Gln <-> Glycine + L-Glutamine  (cytosol)
   Genes: (peg.1014) or (peg.1069) or (peg.1313) or (peg.1563) or (peg.2028) or (peg.2498) or (peg.839) or (peg.917)

212. Carbon-dioxide:L-glutamine amido-ligase (ADP-forming, (rxn00414), EC 6.3.5.5
   H2O + 2 ATP + L-Glutamine + H2CO3 -> 2 ADP + Phosphate + L-Glutamate + H+ + Carbamoylphosphate  (cytosol)
   Genes: peg.1092 and peg.1093

213. Carbamoyl-phosphate:L-aspartate carbamoyltransferase (rxn01018), EC 2.1.3.2
   L-Aspartate + Carbamoylphosphate -> Phosphate + 2 H+ + N-Carbamoyl-L-aspartate  (cytosol)
   Genes: peg.1248

214. (S)-Dihydroorotate amidohydrolase (rxn01465), EC 3.5.2.3
   H2O + S-Dihydroorotate <-> H+ + N-Carbamoyl-L-aspartate  (cytosol)
   Genes: peg.3580

215. UDP-N-acetylmuramate:L-alanine ligase (ADP-forming) (rxn02286), EC 6.3.2.8
   ATP + L-Alanine + UDP-MurNAc -> ADP + Phosphate + H+ + UDP-N-acetylmuramoyl-L-alanine  (cytosol)
   Genes: peg.4077

216. UDP-N-acetylmuramoyl-L-alanine:D-glutamate ligase(ADP-forming) (rxn02008), EC 6.3.2.9
   ATP + D-Glutamate + UDP-N-acetylmuramoyl-L-alanine -> ADP + Phosphate + H+ + UDP-N-acetylmuramoyl-L-alanyl-D-glutamate  (cytosol)
   Genes: peg.4080

217. aminopeptidase (rxn12643), EC 3.4.13.18
   H2O + Ala-Leu <-> L-Alanine + L-Leucine  (cytosol)
   Genes: (peg.1014) or (peg.1069) or (peg.1313) or (peg.1563) or (peg.2028) or (peg.2498) or (peg.839) or (peg.917)

218. aminopeptidase (rxn12633), EC 3.4.13.18
   H2O + ala-L-asp-L <-> L-Alanine + L-Aspartate  (cytosol)
   Genes: (peg.1014) or (peg.1069) or (peg.1313) or (peg.1563) or (peg.2028) or (peg.2498) or (peg.839) or (peg.917)

219. L-Aspartic acid:oxygen oxidoreductase (deaminating) (rxn00262), EC 1.4.3.2
   H2O + O2 + L-Aspartate -> NH3 + H2O2 + Oxaloacetate  (cytosol)
   Genes: peg.1286

220. Branched chain amino acid:H+ symporter (Leucine) (rxn05243)
   H+ [extracellular] + L-Leucine [extracellular] <-> H+ [cytosol] + L-Leucine [cytosol]
   Genes: peg.909

221. L-methionine:oxidized-thioredoxin S-oxidoreductase (rxn06077), EC 1.8.4.13
   H2O + L-Methionine + trdox <-> L-Methionine S-oxide + trdrd  (cytosol)
   Genes: (peg.2249) or (peg.2487)

222. Ribonucleotide reductase: GTP (rxn05234), EC 1.17.4.2
   GTP + trdrd -> H2O + dGTP + trdox  (cytosol)
   Genes: peg.2733

223. dGTP:uridine 5'-phosphotransferase (rxn01370), EC 2.7.1.48
   dGTP + Uridine <-> UMP + dGDP  (cytosol)
   Genes: peg.2516

224. dCTP:uridine 5'-phosphotransferase (rxn01674), EC 2.7.1.48
   Uridine + dCTP <-> UMP + dCDP  (cytosol)
   Genes: peg.2516

225. ITP:uridine 5'-phosphotransferase (rxn00715), EC 2.7.1.48
   ITP + Uridine <-> IDP + UMP  (cytosol)
   Genes: peg.2516

226. ITP:cytidine 5'-phosphotransferase (rxn00707), EC 2.7.1.48
   ITP + Cytidine <-> CMP + IDP  (cytosol)
   Genes: peg.2310

227. UTP:uridine 5'-phosphotransferase (rxn00712), EC 2.7.1.48
   UTP + Uridine <-> UDP + UMP  (cytosol)
   Genes: peg.2516

228. UDPMurAc(oyl-L-Ala-D-gamma-Glu-L-Lys-D-Ala-D-Ala):undecaprenyl- (rxn03904), EC 2.7.8.13
   Undecaprenylphosphate + UDP-N-acetylmuramoyl-L-alanyl-D-glutamyl-6-carboxy-L-lysyl-D-alanyl- D-alanine <-> UMP + Undecaprenyl-diphospho-N-acetylmuramoyl-L-alanyl-D-glutamyl-meso-2-6-diaminopimeloyl-D-alanyl-D-alanine  (cytosol)
   Genes: peg.4081

229. dUTP:uridine 5'-phosphotransferase (rxn01679), EC 2.7.1.48
   Uridine + dUTP <-> UMP + dUDP  (cytosol)
   Genes: peg.2516

230. dATP:uridine 5'-phosphotransferase (rxn01129), EC 2.7.1.48
   dATP + Uridine <-> UMP + dADP  (cytosol)
   Genes: peg.2516

231. ATP:nucleoside-phosphate phosphotransferase (rxn00119), EC 2.7.4.4
   ATP + UMP <-> ADP + UDP  (cytosol)
   Genes: peg.1567

232. UDPMurAc(oyl-L-Ala-D-gamma-Glu-L-Lys-D-Ala-D-Ala):undecaprenyl- (rxn03903), EC 2.7.8.13
   Undecaprenylphosphate + UDPMurAc(oyl-L-Ala-D-gamma-Glu-L-Lys-D-Ala-D-Ala) <-> UMP + MurAc(oyl-L-Ala-D-gamma-Glu-L-Lys-D-Ala-D-Ala)-diphospho- undecaprenol  (cytosol)
   Genes: peg.4081

233. dTTP:uridine 5'-phosphotransferase (rxn01516), EC 2.7.1.48
   Uridine + TTP <-> UMP + dTDP  (cytosol)
   Genes: peg.2516

234. ATP:uridine 5'-phosphotransferase (rxn00709), EC 2.7.1.48
   ATP + Uridine <-> ADP + UMP  (cytosol)
   Genes: peg.2516

235. GTP:uridine 5'-phosphotransferase (rxn00713), EC 2.7.1.48
   GTP + Uridine <-> GDP + UMP  (cytosol)
   Genes: peg.2516

236. TECA4S (rxn10197)
   H2O + 30 UDP-glucose + 30 UDP-N-acetyl-D-galactosamine <-> 30 UDP + 30 UMP + tcam  (cytosol)
   Genes: INITIALGAPFILLING

237. NAD kinase (dTTP) (rxn10060), EC 2.7.1.23
   NAD + TTP <-> NADP + dTDP  (cytosol)
   Genes: peg.1462

238. dTTP:cytidine 5'-phosphotransferase (rxn01515), EC 2.7.1.48
   TTP + Cytidine <-> CMP + dTDP  (cytosol)
   Genes: peg.2516

239. rhamnosyltransferase I (LPS core biosynthesis) (rxn09225)
   dTDP-rhamnose + kdo-phospho-heptosyl-phospho-heptosyl-heptosyl-kdo2-lipidA <-> dTDP + inner core oligosaccharide lipid A  (cytosol)
   Genes: GAPFILLING

240. glucosyltransferase I (LPS core synthesis) (rxn08618), EC 2.4.1.-
   UDP-glucose + inner core oligosaccharide lipid A <-> UDP + glucosyl-inner core oligosaccharide lipid A  (cytosol)
   Genes: GAPFILLING

241. galactosyltransferase I (LPS core synthesis) (rxn08583), EC 2.4.1.-
   UDP-glucose + glucosyl-inner core oligosaccharide lipid A <-> UDP + galactosyl-glucosyl-inner core oligosaccharide lipid A  (cytosol)
   Genes: GAPFILLING

242. glucosyltransferase II (LPS core synthesis) (rxn08619), EC 2.4.1.-
   UDP-glucose + galactosyl-glucosyl-inner core oligosaccharide lipid A <-> UDP + glucosyl-galactosyl-glucosyl-inner core oligosaccharide lipid A  (cytosol)
   Genes: GAPFILLING

243. glucosyltransferase III (LPS core synthesis) (rxn08620), EC 2.4.1.-
   UDP-glucose + glucosyl-galactosyl-glucosyl-inner core oligosaccharide lipid A <-> UDP + glucosyl-glucosyl-galactosyl-glucosyl-inner core oligosaccharide lipid A  (cytosol)
   Genes: GAPFILLING

244. heptosyltransferase IV (LPS core synthesis) (rxn08713), EC 2.4.1.56
   ADP-L-glycero-D-manno-heptose + glucosyl-glucosyl-galactosyl-glucosyl-inner core oligosaccharide lipid A <-> ADP + core oligosaccharide lipid A  (cytosol)
   Genes: GAPFILLING

245. UDP-N-acetylglucosamine-N-acetylmuramyl-(pentapeptide)pyrophosphoryl-undecaprenol N-acetylglucosamine transferase (rxn03933), EC 2.4.1.227
   UDP-N-acetylglucosamine + MurAc(oyl-L-Ala-D-gamma-Glu-L-Lys-D-Ala-D-Ala)-diphospho- undecaprenol <-> UDP + Undecaprenyl-diphospho-N-acetylmuramoyl-(N-acetylglucosamine)-L-alanyl-gamma-D-glutamyl-L-lysyl-D-alanyl-D-alanine  (cytosol)
   Genes: peg.4078

246. Undecaprenyl-diphospho-N-acetylmuramoyl-(N-acetylglucosamine)- (rxn03407), EC 6.3.1.2
   ATP + NH3 + Undecaprenyl-diphospho-N-acetylmuramoyl-(N-acetylglucosamine)-L-alanyl-gamma-D-glutamyl-L-lysyl-D-alanyl-D-alanine -> ADP + Phosphate + H+ + Undecaprenyl-diphospho-N-acetylmuramoyl-(N-acetylglucosamine)-L-alanyl-D-isoglutaminyl-L-lysyl-D-alanyl-D-alanine  (cytosol)
   Genes: peg.4271

247. guanylate kinase (GMP:dATP) (rxn09562), EC 2.7.4.8
   dATP + GMP <-> GDP + dADP  (cytosol)
   Genes: peg.350

248. dATP:cytidine 5'-phosphotransferase (rxn01128), EC 2.7.1.48
   dATP + Cytidine <-> CMP + dADP  (cytosol)
   Genes: peg.2516

249. ATP:nucleoside-diphosphate phosphatransferase (rxn00839), EC 2.7.4.6
   ATP + dADP <-> ADP + dATP  (cytosol)
   Genes: peg.2188

250. dUTP:cytidine 5'-phosphotransferase (rxn01706), EC 2.7.1.48
   dUTP + Cytidine <-> CMP + dUDP  (cytosol)
   Genes: peg.2516

251. ATP:dTMP phosphotransferase (rxn01517), EC 2.7.4.4
   ATP + dUMP <-> ADP + dUDP  (cytosol)
   Genes: peg.1567

252. UDP-N-acetylglucosamine-N-acetylmuramyl-(pentapeptide)pyrophosphoryl-undecaprenol N-acetylglucosamine transferase (rxn03408), EC 2.4.1.227
   UDP-N-acetylglucosamine + Undecaprenyl-diphospho-N-acetylmuramoyl-L-alanyl-D-glutamyl-meso-2-6-diaminopimeloyl-D-alanyl-D-alanine <-> UDP + Undecaprenyl-diphospho-N-acetylmuramoyl--N-acetylglucosamine-L-ala-D-glu-meso-2-6-diaminopimeloyl-D-ala-D-ala  (cytosol)
   Genes: peg.4078

253. Undecaprenyl-diphospho-N-acetylmuramoyl-(N-acetylglucosamine)- (rxn03409), EC 6.3.1.2
   ATP + NH3 + Undecaprenyl-diphospho-N-acetylmuramoyl--N-acetylglucosamine-L-ala-D-glu-meso-2-6-diaminopimeloyl-D-ala-D-ala -> ADP + Phosphate + H+ + Undecaprenyl-diphospho-N-acetylmuramoyl-(N-acetylglucosamine)-L-alanyl-D-glutaminyl-meso-2,6-diaminopimeloyl-D-alanyl-D-alanine  (cytosol)
   Genes: peg.4271

254. dCTP:cytidine 5'-phosphotransferase (rxn01705), EC 2.7.1.48
   dCTP + Cytidine <-> CMP + dCDP  (cytosol)
   Genes: peg.2516

255. ATP:nucleoside-diphosphate phosphatransferase (rxn01353), EC 2.7.4.6
   ATP + dGDP <-> ADP + dGTP  (cytosol)
   Genes: peg.2188

256. dGTP:cytidine 5'-phosphotransferase (rxn01510), EC 2.7.1.48
   dGTP + Cytidine <-> CMP + dGDP  (cytosol)
   Genes: peg.2516

257. 2'-Deoxycytidine diphosphate:oxidized-thioredoxin 2'-oxidoreductase (rxn06076), EC 1.17.4.1
   CDP + trdrd -> H2O + dCDP + trdox  (cytosol)
   Genes: peg.2321 and peg.2322

258. Ribonucleotide reductase: ATP (rxn05232), EC 1.17.4.2
   ATP + trdrd -> H2O + dATP + trdox  (cytosol)
   Genes: peg.2733

259. Ribonucleotide reductase: CTP (rxn05235), EC 1.17.4.2
   CTP + trdrd -> H2O + dCTP + trdox  (cytosol)
   Genes: peg.2733

260. Ribonucleotide reductase: GDP (rxn05233), EC 1.17.4.1
   GDP + trdrd -> H2O + dGDP + trdox  (cytosol)
   Genes: peg.2321 and peg.2322

261. Ribonucleotide reductase: ADP (rxn05231), EC 1.17.4.1
   ADP + trdrd -> H2O + dADP + trdox  (cytosol)
   Genes: peg.2321 and peg.2322

262. APSPTi (rxn05256), EC 1.8.4.10
   APS + trdrd -> AMP + Sulfite + trdox  (cytosol)
   Genes: peg.3618

263. 2'-Deoxyuridine 5'-diphosphate:oxidized-thioredoxin (rxn06075), EC 1.17.4.1
   UDP + trdrd -> H2O + dUDP + trdox  (cytosol)
   Genes: peg.2321 and peg.2322

264. Ribonucleotide reductase: UTP (rxn05236), EC 1.17.4.2
   UTP + trdrd -> H2O + dUTP + trdox  (cytosol)
   Genes: peg.2733

265. hydrogen peroxide reductase (thioredoxin) (rxn09296), EC 1.11.1.-
   H2O2 + trdrd -> 2 H2O + trdox  (cytosol)
   Genes: (peg.394) or (peg.438)

266. thiazole phosphate synthesis (rxn09310)
   ATP + L-Tyrosine + L-Cysteine + 1-deoxy-D-xylulose5-phosphate -> H2O + CO2 + PPi + AMP + L-Alanine + 4-Methyl-5--2-phosphoethyl-thiazole + 4-Hydroxy-benzylalcohol  (cytosol)
   Genes: (peg.1470 and peg.2178 and peg.3807) or (peg.1470 and peg.3669 and peg.3807) or (peg.1470 and peg.3807 and peg.4274)

267. transport of 4-hydroxybenzyl alcohol [extraorganism-cytosol](passive) (rxn12376)
   4-Hydroxy-benzylalcohol [extracellular] <-> 4-Hydroxy-benzylalcohol [cytosol]
   Genes: GAPFILLING

268. TYRt6 (rxn05301), EC 2.A.3.1.-
   H+ [extracellular] + L-Tyrosine [extracellular] <-> H+ [cytosol] + L-Tyrosine [cytosol]
   Genes: (peg.1029) or (peg.1979)

269. L-Cysteine L-homocysteine-lyase (deaminating) (rxn00566), EC 4.4.1.1
   H2O + L-Cysteine -> NH3 + Pyruvate + H2S  (cytosol)
   Genes: peg.2107

270. Glucose-phosphotransferase (PTS) system (rxn05226)
   D-Glucose [extracellular] + Phosphoenolpyruvate [cytosol] <-> Pyruvate [cytosol] + D-glucose-6-phosphate [cytosol]
   Genes: peg.1559 and peg.2153

271. (S)-Lactate:NAD+ oxidoreductase (rxn00499), EC 1.1.1.27
   NAD + L-Lactate <-> NADH + Pyruvate + H+  (cytosol)
   Genes: GAPFILLING

272. alpha-D-Glucose 6-phosphate ketol-isomerase (rxn01977), EC 5.1.3.15
   D-glucose-6-phosphate <-> beta-D-Glucose 6-phosphate  (cytosol)
   Genes: peg.3441

273. alpha-D-Glucose 1-phosphate 1,6-phosphomutase (rxn00704), EC 5.4.2.5
   Glucose-1-phosphate <-> D-glucose-6-phosphate  (cytosol)
   Genes: GAPFILLING

274. Proton sodium antiport (rxn05209)
   H+ [cytosol] + Na+_Na [extracellular] <-> H+ [extracellular] + Na+_Na [cytosol]
   Genes: (peg.1311 and peg.2439) or (peg.2387 and peg.2783) or (peg.2387 and peg.3045 and peg.3046 and peg.3047) or (peg.2387 and peg.324) or (peg.2387 and peg.960)

275. Na+:proline symport (rxn05221)
   L-Proline [extracellular] + Na+_Na [extracellular] <-> L-Proline [cytosol] + Na+_Na [cytosol]
   Genes: peg.2993 and peg.2994 and peg.2995

276. 3-demethylubiquinone-9 3-o-methyltransferase (rxn11946), EC 2.1.1.64
   S-Adenosyl-L-methionine + 2-Octaprenyl-3-methyl-5-hydroxy-6-methoxy-1,4-benzoquinone <-> S-Adenosyl-homocysteine + Ubiquinone-8  (cytosol)
   Genes: (peg.2319) or (peg.3172)

277. NADH dehydrogenase (menaquinone-8 & 0 protons) (rxn08971), EC 1.6.5.3
   NADH + H+ + Menaquinone 8 -> NAD + Menaquinol 8  (cytosol)
   Genes: peg.3413

278. cytochrome oxidase bd (menaquinol-8: 2 protons) (rxn10806)
   0.5 O2 [cytosol] + 2 H+ [cytosol] + Menaquinol 8 [cytosol] -> H2O [cytosol] + 2 H+ [extracellular] + Menaquinone 8 [cytosol]
   Genes: (peg.1850) or (peg.3189 and peg.3190) or (peg.4344) or (peg.583 and peg.584)

279. Nitrate reductase (Menaquinol-8) (rxn10121)
   2 H+ [cytosol] + Nitrate [cytosol] + Menaquinol 8 [cytosol] <-> H2O [cytosol] + 2 H+ [extracellular] + Nitrite [cytosol] + Menaquinone 8 [cytosol]
   Genes: peg.811

280. ammonia:ferricytochrome-c oxidoreductase (rxn03978), EC 1.7.2.2
   2 H2O + NH3 + 6 Cytochrome c3+ <-> 8 H+ + Nitrite + 6 Cytochrome c2+  (cytosol)
   Genes: peg.3861

281. Nitrate reductase (Ubiquinol-8) (rxn10120), EC 1.7.99.4
   2 H+ [cytosol] + Nitrate [cytosol] + Ubiquinol-8 [cytosol] <-> H2O [cytosol] + 2 H+ [extracellular] + Nitrite [cytosol] + Ubiquinone-8 [cytosol]
   Genes: peg.808 and peg.809 and peg.810 and peg.811

282. cytochrome-c oxidase (H+/e- = 2) (rxn10043), EC 1.9.3.1
   0.5 O2 [cytosol] + 6 H+ [cytosol] + 2 Cytochrome c2+ [cytosol] <-> H2O [cytosol] + 4 H+ [extracellular] + 2 Cytochrome c3+ [cytosol]
   Genes: peg.4466 and peg.4467 and peg.4469

283. glycerol-3-phosphate dehydrogenase (menaquinone-8) (rxn08557), EC 1.1.99.5
   Glycerol-3-phosphate + Menaquinone 8 -> Glycerone-phosphate + Menaquinol 8  (cytosol)
   Genes: peg.935

284. dihydroorotic acid (menaquinone-8) (rxn08336), EC 1.3.3.1
   S-Dihydroorotate + Menaquinone 8 -> Orotate + Menaquinol 8  (cytosol)
   Genes: peg.2491

285. Orotidine-5'-phosphate:pyrophosphate phosphoribosyltransferase (rxn01362), EC 2.4.2.10
   PRPP + Orotate -> PPi + Orotidylic acid  (cytosol)
   Genes: peg.4115

286. Orotidine-5'-phosphate carboxy-lyase (rxn00710), EC 4.1.1.23
   H+ + Orotidylic acid -> CO2 + UMP  (cytosol)
   Genes: peg.2305

287. Phosphatidylglycerol synthase (n-C18:1) (rxn09114), EC 2.7.8.5
   Glycerol-3-phosphate + CDP-1,2-dioctadec-11-enoylglycerol <-> CMP + Phosphatidylglycerophosphate dioctadec-11-enoyl  (cytosol)
   Genes: peg.1788

288. phosphatidylglycerol phosphate phosphatase (n-C18:1) (rxn09107), EC 3.1.3.27
   H2O + Phosphatidylglycerophosphate dioctadec-11-enoyl -> Phosphate + H+ + Phosphatidylglycerol dioctadec-11-enoyl  (cytosol)
   Genes: peg.3362

289. Phosphatidylglycerol synthase (n-C14:0) (rxn09109), EC 2.7.8.5
   Glycerol-3-phosphate + CDP-1,2-ditetradecanoylglycerol <-> CMP + Phosphatidylglycerophosphate ditetradecanoyl  (cytosol)
   Genes: peg.1788

290. phosphatidylglycerol phosphate phosphatase (n-C14:0) (rxn09102), EC 3.1.3.27
   H2O + Phosphatidylglycerophosphate ditetradecanoyl -> Phosphate + H+ + Phosphatidylglycerol ditetradecanoyl  (cytosol)
   Genes: peg.3362